output_orthofinder_from_HS (PaulineGHG/aucomana): Calvin-Benson-Bassham cycle
Organism: an organism or community that the file does not name
9 reactions and 13 genes.

reaction | equation | compartment | EC | gene rule | PMID
fructose-bisphosphate aldolase | β-D-fructose 1,6-bisphosphate ⇌ glycerone phosphate + D-glyceraldehyde 3-phosphate | cytosol | - | (EC042_3134) or (EC042_1939) or (EC042_2329) | -
fructose-bisphosphate aldolase | D-sedoheptulose 1,7-bisphosphate ⇌ glycerone phosphate + D-erythrose 4-phosphate | cytosol | - | (EC042_3134) or (EC042_2329) | -
triosephosphate isomerase | D-glyceraldehyde 3-phosphate ⇌ glycerone phosphate | cytosol | - | EC042_4293 | -
transketolase | D-erythrose 4-phosphate + D-xylulose 5-phosphate ⇌ β-D-fructofuranose 6-phosphate + D-glyceraldehyde 3-phosphate | cytosol | - | (EC042_3144) or (EC042_2664) | -
transketolase | D-sedoheptulose 7-phosphate + D-glyceraldehyde 3-phosphate ⇌ D-ribose 5-phosphate + D-xylulose 5-phosphate | cytosol | - | (EC042_3144) or (EC042_2664) | -
ribose 5-phosphate isomerase A | D-ribose 5-phosphate ⇌ D-ribulose 5-phosphate | cytosol | - | EC042_3124 | -
ribulose-phosphate 3-epimerase | D-ribulose 5-phosphate ⇌ D-xylulose 5-phosphate | cytosol | - | EC042_3647 | -
phosphatase YbhA | β-D-fructose 1,6-bisphosphate + H2O → phosphate + β-D-fructofuranose 6-phosphate | cytosol | - | (EC042_3139) or (EC042_0785) or (EC042_4710) or (EC042_4299) | -
phosphoglycerate kinase | 3-phospho-D-glycerate + ATP ⇌ 3-phospho-D-glyceroyl phosphate + ADP | cytosol | - | EC042_3135 | -